Folate metabolism in Bdellovibrio bacteriovorus SSB218315
Subsystem of AGORA2 Bdellovibrio bacteriovorus SSB218315, a genome-scale metabolic model of Bdellovibrio bacteriovorus SSB218315, version 2.01. It holds 12 reactions and 7 genes.

reaction | equation | compartment | EC | gene rule | PMID
alkaline phosphatase (Dihydroneopterin) | 7,8-dihydroneopterin 3-triphosphate(4-) + 3 H2O → Dihydroneopterin + 2 H+ + 3 phosphate | cytosol | 3.1.3.1 | B9G79_RS06465 | -
dihydrofolate reductase | 7,8-Dihydrofolate + NADP+ ⇌ Folate + NADPH | cytosol | 1.5.1.3 | B9G79_RS03225 | -
Dihydrofolate Reductase | 7,8-Dihydrofolate + H+ + NADPH ⇌ NADP+ + 5,6,7,8-Tetrahydrofolate | cytosol | 1.5.1.3 | B9G79_RS03225 | -
TetrahydrofolateL-glutamate gamma-ligase (ADP-forming) | ATP + L-glutamate + 5,6,7,8-Tetrahydrofolate → ADP + H+ + phosphate + Tetrahydrofolyl-[Glu](2) | cytosol | 6.3.2.17 | B9G79_RS12470 | -
5-Formethyltetrahydrofolate Cyclo-Ligase | 5-formyltetrahydrofolate(2-) + ATP → ADP + 5,10-Methenyltetrahydrofolate + phosphate | cytosol | 6.3.3.2 | B9G79_RS12815 | -
Methenyltetrahydrofolate Cyclohydrolase | H2O + 5,10-Methenyltetrahydrofolate ⇌ 10-Formyltetrahydrofolate + H+ | cytosol | 3.5.4.9 | B9G79_RS02950 and B9G79_RS02950 | -
Methylenetetrahydrofolate Dehydrogenase (NADP) | 5,10-Methylenetetrahydrofolate + NADP+ ⇌ 5,10-Methenyltetrahydrofolate + NADPH | cytosol | 1.5.1.5 | B9G79_RS02950 and B9G79_RS02950 | -
methylenetetrahydrofolate reductase NADPH2 | 5-Methyltetrahydrofolate + NADP+ ⇌ 2 H+ + 5,10-Methylenetetrahydrofolate + NADPH | cytosol | 1.5.1.20 | - | -
GTP 7, 8-8, 9-Dihydrolase | GTP + H2O → Formamidopyrimidine nucleoside triphosphate | cytosol | 3.5.4.16 | B9G79_RS06630 or B9G79_RS07015 | -
Formamidopyrimidine Nucleoside Triphosphate 7, 8-8, 9-Dihydrolase | Formamidopyrimidine nucleoside triphosphate + H2O → 2,5-Diaminopyrimidine nucleoside triphosphate + Formate + H+ | cytosol | 3.5.4.16 | B9G79_RS06630 or B9G79_RS07015 | -
GTP 7, 8-8, 9-Dihydrolase | 2,5-Diaminopyrimidine nucleoside triphosphate → 2,5-Diamino-6-(5-triphosphoryl-3,4-trihydroxy-2-oxopentyl)- amino-4-oxopyrimidine | cytosol | 3.5.4.16 | B9G79_RS06630 or B9G79_RS07015 | -
2-Amino-4-Hydroxy-6- (Erythro-1, 2, 3-Trihydroxypropyl) Dihydropteridine Triphosphate 7, 8-8, 9-Dihydrolase | 7,8-dihydroneopterin 3-triphosphate(4-) + H2O → 2,5-Diamino-6-(5-triphosphoryl-3,4-trihydroxy-2-oxopentyl)- amino-4-oxopyrimidine | cytosol | 3.5.4.16 | B9G79_RS06630 or B9G79_RS07015 | -